AGORA 1.03 Prevotella brevis ATCC 19188: Vitamin B6 metabolism
Organism: Prevotella brevis ATCC 19188
12 reactions and 8 genes.

1. Erythrose 4-phosphate dehydrogenase (E4PD), EC 1.2.1.72
   D-Erythrose 4-phosphate + H2O + NAD+ <=> 4-Phospho-D-erythronate + 2 H+ + NADH  (cytosol)
   Genes: g.242253.CDS.2495

2. Pyridoxine biosynthesis glutamine amidotransferase (PLPS)
   Glyceraldehyde 3-phosphate + L-glutamine + D-ribulose 5-phosphate(2-) => L-glutamate(1-) + 3 H2O + H+ + phosphate + Pyridoxal 5-phosphate  (cytosol)
   Genes: g.242253.CDS.334 or g.242253.CDS.370

3. O-Phospho-4-hydroxy-L-threonine:2-oxoglutarate aminotransferase (OHPBAT), EC 2.6.1.52
   L-glutamate(1-) + 2-Oxo-3-hydroxy-4-phosphobutanoate <=> 2-Oxoglutarate + O-Phospho-4-hydroxy-L-threonine  (cytosol)
   Genes: g.242253.CDS.2648

4. 4-Hydroxy-L-threonine synthase (4HTHRS), EC 4.2.3, 4.2.3.1
   H2O + O-Phospho-4-hydroxy-L-threonine => 4-Hydroxy-L-threonine + phosphate  (cytosol)
   Genes: g.242253.CDS.844

5. NAD-dependent threonine 4-phosphate dehydrogenase (PHTHRDH)
   NAD+ + O-Phospho-4-hydroxy-L-threonine <=> 2-Amino-3-oxo-4-phosphonooxybutyrate + H+ + NADH  (cytosol)
   Genes: g.242253.CDS.486 or g.242253.CDS.486

6. 4-hydroxythreonine-4-phosphate dehydrogenase (AMOPBHL)
   2-Amino-3-oxo-4-phosphonooxybutyrate + H+ => 3-Amino-2-oxopropyl phosphate + CO2  (cytosol)
   Genes: g.242253.CDS.486

7. Pyridoxamine Kinase (PYDAMK), EC 2.7.1.35
   ATP + Pyridoxamine => ADP + H+ + Pyridoxamine 5-phosphate  (cytosol)
   Genes: g.242253.CDS.101

8. Pyridoxamine 5-Phosphate Oxidase (PYAM5POr)
   H2O + O2 + Pyridoxamine 5-phosphate => Hydrogen peroxide + Ammonium + Pyridoxal 5-phosphate  (cytosol)
   Genes: g.242253.CDS.2529

9. Pyridoxal Kinase (PYDXK), EC 2.7.1.35
   ATP + Pyridoxal => ADP + H+ + Pyridoxal 5-phosphate  (cytosol)
   Genes: g.242253.CDS.101

10. Pyridoxine Kinase (PYDXNK), EC 2.7.1.35
   ATP + Pyridoxine => ADP + H+ + Pyridoxine 5-phosphate  (cytosol)
   Genes: g.242253.CDS.101

11. Pyridoxine 5-Phosphate Oxidase (PDX5PO)
   O2 + Pyridoxine 5-phosphate => Hydrogen peroxide + Pyridoxal 5-phosphate  (cytosol)
   Genes: g.242253.CDS.2529

12. pyridoxine 5-phosphate oxidase (anaerboic (PDX5PO2)
   NAD+ + Pyridoxine 5-phosphate => H+ + NADH + Pyridoxal 5-phosphate  (cytosol)